Chlorocyclohexane and chlorobenzene degradation in Photorhabdus asymbiotica
Subsystem of 291112.3 (emmamglass/ProbioticsAndWomensHealth), a genome-scale metabolic model of Photorhabdus asymbiotica. It holds 4 reactions and 1 gene.
The model file names no subsystems; reactions are grouped by the subsystem or pathway that their identifiers have in BiGG, VMH, KEGG or MetaCyc, so a group may be only a fragment of its pathway.
Identifiers like dia:Dtpsy_1592 are KEGG genes, often of other species, which seem to stand in for this genome's matching genes.

- 1,3,4,6-Tetrachloro-1,4-cyclohexadiene + H2O <=> H+ + Cl- + 2,4,5-Trichloro-2,5-cyclohexadiene-1-ol in the cytosol. 1,3,4,6-Tetrachloro-1,4-cyclohexadiene chlorohydrolase (EC 3.8.1.5), encoded by dia:Dtpsy_1592.
- 2,4,5-Trichloro-2,5-cyclohexadiene-1-ol + H2O <=> 2,5-Dichloro-2,5-cyclohexadiene-1,4-diol + H+ + Cl- in the cytosol. LINB2-RXN (EC 3.8.1.5), encoded by dia:Dtpsy_1592.
- beta-BHC + H2O <=> beta-2,3,4,5,6-Pentachlorocyclohexanol + H+ + Cl- in the cytosol. beta-hexachlorocyclohexane halidohydrolase (EC 3.8.1.5), encoded by dia:Dtpsy_1592.
- H2O + beta-2,3,4,5,6-Pentachlorocyclohexanol <=> beta-2,3,5,6-Tetrachloro-1,4-cyclohexanediol + H+ + Cl- in the cytosol. beta-2,3,4,5,6-Pentachlorocyclohexanol halidohydrolase (EC 3.8.1.5), encoded by dia:Dtpsy_1592.